A KEGG organism pathway
Organism: Salmonella enterica subsp. enterica serovar Javiana (Prokaryotes > Bacteria > Enterobacteria > Salmonella)
Genes are placed on KEGG's reference pathway by orthology. The organism may not use every step.

Genes:
  rpoB (CFSAN001992_12985): DNA-directed RNA polymerase subunit beta [K03043; EC 2.7.7.6]
  CFSAN001992_12980: DNA-directed RNA polymerase subunit beta' [K03046; EC 2.7.7.6]
  CFSAN001992_16500: DNA-directed RNA polymerase subunit alpha [K03040; EC 2.7.7.6]
  CFSAN001992_14940: DNA-directed RNA polymerase subunit omega [K03060; EC 2.7.7.6]

The pathway described above: RNA polymerase - Salmonella enterica subsp. enterica serovar Javiana
KEGG pathway senj03020
Class: Genetic Information Processing > Transcription
